Lysine metabolism in Brevundimonas bacteroides DSM 4726
Subsystem of EMBL GEMs Brevundimonas bacteroides DSM 4726, a genome-scale metabolic model of Brevundimonas bacteroides DSM 4726. It holds 16 reactions and 7 genes.
The model file names no subsystems; reactions are grouped by the subsystem or pathway that their identifiers have in BiGG, VMH, KEGG or MetaCyc, so a group may be only a fragment of its pathway.

1. Lysine oxygenase, EC 1.13.12.2
   L-Lysine + O2 -> CO2 + H+ + H2O + 5-Aminopentanamide  (cytosol)

2. APENTAMAH, EC 3.5.1.30
   H2O + 5-Aminopentanamide -> 5-Aminopentanoate + Ammonia  (cytosol)

3. 5-aminopentanoate:2-oxoglutarate aminotransferase, EC 2.6.1.48
   2-Oxoglutarate + 5-Aminopentanoate <-> L-Glutamate + 5-Oxopentanoate  (cytosol)

4. 2 aminoadipate transaminase, EC 2.6.1.39
   L-Glutamate + 2 Oxoadipate <-> 2-Oxoglutarate + L 2 Aminoadipate  (cytosol)

5. D Lysine2 oxoglutarate aminotransferase
   2-Oxoglutarate + D-Lysine <-> D-Glutamate + 6-Amino-2-oxohexanoate  (cytosol)

6. PPD2CSPp spontaneous cyclization reaction
   6-Amino-2-oxohexanoate <-> H2O + Delta1-Piperideine-2-carboxylate  (cytosol)

7. L PipecolateNADP 2 oxidoreductase, EC 1.5.1.21
   H+ + Nicotinamide adenine dinucleotide phosphate - reduced + Delta1-Piperideine-2-carboxylate -> Nicotinamide adenine dinucleotide phosphate + L-Pipecolate  (cytosol)

8. L Pipecolateoxygen 1 6 oxidoreductase, EC 1.5.3.7
   O2 + L-Pipecolate -> H+ + Hydrogen peroxide + 2,3,4,5-Tetrahydropyridine-2-carboxylate  (cytosol)

9. AAPSAS, EC 1.2.1.31, 1.4.1.18
   H+ + H2O + 2,3,4,5-Tetrahydropyridine-2-carboxylate <-> L 2 Aminoadipate 6 semialdehyde  (cytosol)

10. L-aminoadipate-semialdehyde dehydrogenase (NADH), EC 1.2.1.31
   H2O + Nicotinamide adenine dinucleotide + L 2 Aminoadipate 6 semialdehyde -> 2 H+ + Nicotinamide adenine dinucleotide - reduced + L 2 Aminoadipate  (cytosol)
   Genes: WP_029415993.1

11. Glutarate-semialdehyde:NAD+ oxidoreductase, EC 1.2.1.20
   H2O + Nicotinamide adenine dinucleotide + 5-Oxopentanoate -> 2 H+ + Nicotinamide adenine dinucleotide - reduced + Glutarate  (cytosol)
   Genes: WP_029416899.1 or WP_029417248.1

12. Glutaryl-CoA synthetase, EC 6.2.1.6
   ATP + Coenzyme A + Glutarate -> ADP + Phosphate + Glutaryl-CoA  (cytosol)
   Genes: WP_029417467.1

13. Glutaryl-CoA dehydrogenase (citosol), EC 1.3.99.7
   Flavin adenine dinucleotide oxidized + H+ + Glutaryl-CoA -> Crotonoyl-CoA + CO2 + Flavin adenine dinucleotide reduced  (cytosol)
   Genes: WP_029415064.1

14. Lysine racemase, EC 5.1.1.9
   L-Lysine <-> D-Lysine  (cytosol)

15. 2 Oxoadipatelipoamde 2 oxidoreductase decarboxylating and acceptor succinylating, EC 1.2.4.2
   H+ + 2 Oxoadipate + Lipoamide -> CO2 + S-Glutaryldihydrolipoamide  (cytosol)
   Genes: WP_029418201.1

16. Glutaryl CoAdihydrolipoamide S succinyltransferase, EC 2.3.1.61
   Coenzyme A + S-Glutaryldihydrolipoamide -> Dihydrolipoamide + Glutaryl-CoA  (cytosol)
   Genes: WP_029418200.1

Genes: WP_029415993.1, WP_029417467.1, WP_029418200.1, WP_029415064.1, WP_029418201.1, WP_029416899.1, WP_029417248.1